One subsystem of TorientalisShintoku (maureencarey/paradigm), a genome-scale metabolic model of an organism or community that the file does not name: 7 reactions and 4 genes.
The model file names no subsystems; reactions are grouped by the subsystem or pathway that their identifiers have in BiGG, VMH, KEGG or MetaCyc, so a group may be only a fragment of its pathway.

reaction | equation | compartment | EC | gene rule | PMID
Ribose-5-phosphate isomerase | Alpha-D-Ribose 5-phosphate → D-Ribulose 5-phosphate | cytosol | 5.3.1.6 | TOT_030000278-t26_1-p1 | -
Glucose 6-phosphate dehydrogenase | D-Glucose 6-phosphate + NADP+ → 6-phospho-D-glucono-1,5-lactone + H+ + NADPH | cytosol | 1.1.1.49, 1.1.1.363 | TOT_030000349-t26_1-p1 | -
Phosphogluconate dehydrogenase | 6-Phospho-D-gluconate + NADP+ → CO2 + NADPH + D-Ribulose 5-phosphate | cytosol | 1.1.1.44, 1.1.1.351 | TOT_010000180-t26_1-p1 | -
Phosphofructokinase (s7p) | ATP + Sedoheptulose 7-phosphate → ADP + H+ + Sedoheptulose 1,7-bisphosphate | cytosol | 2.7.1.11 | TOT_020000567-t26_1-p1 | -
Beta-D-Glucose-6-phosphate NADP+ 1-oxoreductase | Beta D glucose 6 phosphate + NADP+ → 6-phospho-D-glucono-1,5-lactone + H+ + NADPH | cytosol | 1.1.1.49, 1.1.1.363 | TOT_030000349-t26_1-p1 | -
Glucose-6-phosphate-1-dehydrogenase (g6p-A) | Alpha-D-glucose 6 phosphate + NADP+ → 6-phospho-D-glucono-1,5-lactone + H+ + NADPH | cytosol | 1.1.1.49 | - | -
Phosphogluconate Dehydrogenase | 3 6-Phospho-D-gluconate + 3 NADP+ → 3 CO2 + 3 NADPH + 3 D-Ribulose 5-phosphate | cytosol | - | - | -

Genes: TOT_030000278-t26_1-p1, TOT_030000349-t26_1-p1, TOT_010000180-t26_1-p1, TOT_020000567-t26_1-p1

Subsystem: Pentose phosphate pathway